Pathway: Biosynthesis of secondary metabolites - Salicibibacter kimchii (part 1 of 2)
KEGG pathway rue01110
Organism: Salicibibacter kimchii (Prokaryotes > Bacteria > Bacilli > Salicibibacter)
The steps and any description are KEGG's general ones. This genome's genes are matched to them by orthology.
Only part of this genome's gene assignments is listed here.
Class: Pathway map

Valine/isoleucine biosynthesis, pyruvate => valine / 2-oxobutanoate => isoleucine (module M00019, complete in this genome)
(1) Pyruvate <=> (S)-2-Acetolactate. (S)-2-Acetolactate + CO2 <=> 2 Pyruvate (R00226, EC 2.2.1.6). Catalysed by acetolactate synthase I/II/III large subunit: DT065_06120, DT065_07095, DT065_08915, DT065_13700; acetolactate synthase I/III small subunit: DT065_07090.
(2) (S)-2-Acetolactate <=> 3-Hydroxy-3-methyl-2-oxobutanoic acid (R05071, EC 1.1.1.86). Catalysed by ketol-acid reductoisomerase: DT065_07085.
(3) 3-Hydroxy-3-methyl-2-oxobutanoic acid <=> (R)-2,3-Dihydroxy-3-methylbutanoate. (R)-2,3-Dihydroxy-3-methylbutanoate + NADP+ <=> 3-Hydroxy-3-methyl-2-oxobutanoic acid + NADPH + H+ (R04440, EC 1.1.1.86). Catalysed by ketol-acid reductoisomerase: DT065_07085.
  Alternative to steps 2-3: (S)-2-Acetolactate => (R)-2,3-Dihydroxy-3-methylbutanoate. (R)-2,3-Dihydroxy-3-methylbutanoate + NADP+ <=> (S)-2-Acetolactate + NADPH + H+ (R04439, EC 1.1.1.86). Catalysed by ketol-acid reductoisomerase: DT065_07085.
(4) (R)-2,3-Dihydroxy-3-methylbutanoate <=> 3-Methyl-2-oxobutanoic acid. (R)-2,3-Dihydroxy-3-methylbutanoate <=> 3-Methyl-2-oxobutanoic acid + H2O (R04441, EC 4.2.1.9). Catalysed by dihydroxy-acid dehydratase: ilvD (DT065_17310).
(5) 3-Methyl-2-oxobutanoic acid <=> L-Valine. L-Valine + 2-Oxoglutarate <=> 3-Methyl-2-oxobutanoic acid + L-Glutamate (R01214, EC 2.6.1.42). Catalysed by branched-chain amino acid aminotransferase: ilvE (DT065_07100), DT065_09590.
(6) New starting compound: 2-Oxobutanoate <=> (S)-2-Aceto-2-hydroxybutanoate. Pyruvate + 2-Oxobutanoate <=> (S)-2-Aceto-2-hydroxybutanoate + CO2 (R08648, EC 2.2.1.6). Catalysed by acetolactate synthase I/II/III large subunit: DT065_06120, DT065_07095, DT065_08915, DT065_13700; acetolactate synthase I/III small subunit: DT065_07090.
(7) (S)-2-Aceto-2-hydroxybutanoate <=> (R)-3-Hydroxy-3-methyl-2-oxopentanoate (R05069, EC 1.1.1.86). Catalysed by ketol-acid reductoisomerase: DT065_07085.
(8) (R)-3-Hydroxy-3-methyl-2-oxopentanoate <=> (R)-2,3-Dihydroxy-3-methylpentanoate. (R)-2,3-Dihydroxy-3-methylpentanoate + NADP+ <=> (R)-3-Hydroxy-3-methyl-2-oxopentanoate + NADPH + H+ (R05068, EC 1.1.1.86). Catalysed by ketol-acid reductoisomerase: DT065_07085.
(9) (R)-2,3-Dihydroxy-3-methylpentanoate <=> (S)-3-Methyl-2-oxopentanoic acid. (R)-2,3-Dihydroxy-3-methylpentanoate <=> (S)-3-Methyl-2-oxopentanoic acid + H2O (R05070, EC 4.2.1.9). Catalysed by dihydroxy-acid dehydratase: ilvD.
(10) (S)-3-Methyl-2-oxopentanoic acid <=> L-Isoleucine. L-Isoleucine + 2-Oxoglutarate <=> (S)-3-Methyl-2-oxopentanoic acid + L-Glutamate (R02199, EC 2.6.1.42). Catalysed by branched-chain amino acid aminotransferase: ilvE, DT065_09590.

Shikimate pathway, phosphoenolpyruvate + erythrose-4P => chorismate (module M00022, complete in this genome)
(1) Phosphoenolpyruvate + D-Erythrose 4-phosphate <=> 2-Dehydro-3-deoxy-D-arabino-heptonate 7-phosphate. Phosphoenolpyruvate + D-Erythrose 4-phosphate + H2O <=> 2-Dehydro-3-deoxy-D-arabino-heptonate 7-phosphate + Orthophosphate (R01826, EC 2.5.1.54). Catalysed by 3-deoxy-7-phosphoheptulonate synthase / chorismate mutase: aroF (DT065_08120).
(2) 2-Dehydro-3-deoxy-D-arabino-heptonate 7-phosphate <=> 3-Dehydroquinate. 2-Dehydro-3-deoxy-D-arabino-heptonate 7-phosphate <=> 3-Dehydroquinate + Orthophosphate (R03083, EC 4.2.3.4). Catalysed by 3-dehydroquinate synthase: DT065_01880.
(3) 3-Dehydroquinate <=> 3-Dehydroshikimate. 3-Dehydroquinate <=> 3-Dehydroshikimate + H2O (R03084, EC 4.2.1.10). Catalysed by 3-dehydroquinate dehydratase I: aroD (DT065_10660).
(4) 3-Dehydroshikimate <=> Shikimate. Shikimate + NADP+ <=> 3-Dehydroshikimate + NADPH + H+ (R02413, EC 1.1.1.25). Catalysed by shikimate dehydrogenase: aroE (DT065_00575).
(5) Shikimate <=> Shikimate 3-phosphate. ATP + Shikimate <=> ADP + Shikimate 3-phosphate (R02412, EC 2.7.1.71). Catalysed by shikimate kinase: DT065_10665.
(6) Shikimate 3-phosphate <=> 5-O-(1-Carboxyvinyl)-3-phosphoshikimate. Phosphoenolpyruvate + Shikimate 3-phosphate <=> Orthophosphate + 5-O-(1-Carboxyvinyl)-3-phosphoshikimate (R03460, EC 2.5.1.19). Catalysed by 3-phosphoshikimate 1-carboxyvinyltransferase: aroA (DT065_01930).
(7) 5-O-(1-Carboxyvinyl)-3-phosphoshikimate <=> Chorismate. 5-O-(1-Carboxyvinyl)-3-phosphoshikimate <=> Chorismate + Orthophosphate (R01714, EC 4.2.3.5). Catalysed by chorismate synthase: DT065_01875.

Glyoxylate cycle (module M00012, complete in this genome)
(1) Acetyl-CoA + Oxaloacetate <=> Citrate. Citrate + CoA <=> Acetyl-CoA + H2O + Oxaloacetate (R00351, EC 2.3.3.1, 2.3.3.5). Catalysed by citrate synthase: DT065_17320; 2-methylcitrate synthase: DT065_07820.
(2) Citrate <=> cis-Aconitate. Citrate <=> cis-Aconitate + H2O (R01325, EC 4.2.1.3). Catalysed by aconitate hydratase A / 2-methylisocitrate dehydratase: acnA (DT065_02670), DT065_13480.
(3) cis-Aconitate <=> Isocitrate. Isocitrate <=> cis-Aconitate + H2O (R01900, EC 4.2.1.3). Catalysed by aconitate hydratase A / 2-methylisocitrate dehydratase: acnA, DT065_13480.
(4) Isocitrate <=> Glyoxylate. Isocitrate <=> Succinate + Glyoxylate (R00479, EC 4.1.3.1). Catalysed by isocitrate/methylisocitrate lyase: DT065_07310.
(5) Acetyl-CoA + Glyoxylate <=> (S)-Malate. (S)-Malate + CoA <=> Acetyl-CoA + H2O + Glyoxylate (R00472, EC 2.3.3.9). Catalysed by malate synthase: DT065_07295.
(6) (S)-Malate <=> Oxaloacetate. (S)-Malate + NAD+ <=> Oxaloacetate + NADH + H+ (R00342, EC 1.1.1.37). Catalysed by malate dehydrogenase: mdh (DT065_07810).

Threonine biosynthesis, aspartate => homoserine => threonine (module M00018, complete in this genome)
(1) L-Aspartate <=> 4-Phospho-L-aspartate. ATP + L-Aspartate <=> ADP + 4-Phospho-L-aspartate (R00480, EC 2.7.2.4). Catalysed by aspartate kinase: DT065_03010, DT065_05300.
(2) 4-Phospho-L-aspartate <=> L-Aspartate 4-semialdehyde. L-Aspartate 4-semialdehyde + Orthophosphate + NADP+ <=> 4-Phospho-L-aspartate + NADPH + H+ (R02291, EC 1.2.1.11). Catalysed by aspartate-semialdehyde dehydrogenase: asd (DT065_03015).
(3) L-Aspartate 4-semialdehyde <=> L-Homoserine. L-Homoserine + NAD+ <=> L-Aspartate 4-semialdehyde + NADH + H+ (R01773, EC 1.1.1.3). Catalysed by homoserine dehydrogenase: DT065_02155, DT065_08985. Alternatively: L-Homoserine + NADP+ <=> L-Aspartate 4-semialdehyde + NADPH + H+ (R01775, EC 1.1.1.3). Catalysed by homoserine dehydrogenase: DT065_02155, DT065_08985.
(4) L-Homoserine <=> O-Phospho-L-homoserine. ATP + L-Homoserine <=> ADP + O-Phospho-L-homoserine (R01771, EC 2.7.1.39). Catalysed by homoserine kinase: DT065_08975.
(5) O-Phospho-L-homoserine <=> L-Threonine. O-Phospho-L-homoserine + H2O <=> L-Threonine + Orthophosphate (R01466, EC 4.2.3.1). Catalysed by threonine synthase: DT065_08980.

Pantothenate biosynthesis, valine/L-aspartate => pantothenate (module M00119, complete in this genome)
(1) L-Valine <=> 3-Methyl-2-oxobutanoic acid. Reaction R01214 (ilvE, DT065_09590), as in step 5 of module M00019.
(2) 3-Methyl-2-oxobutanoic acid <=> 2-Dehydropantoate. 5,10-Methylenetetrahydrofolate + 3-Methyl-2-oxobutanoic acid + H2O <=> Tetrahydrofolate + 2-Dehydropantoate (R01226, EC 2.1.2.11). Catalysed by 3-methyl-2-oxobutanoate hydroxymethyltransferase: panB (DT065_08035).
(3) 2-Dehydropantoate <=> (R)-Pantoate. (R)-Pantoate + NADP+ <=> 2-Dehydropantoate + NADPH + H+ (R02472, EC 1.1.1.169). Catalysed by 2-dehydropantoate 2-reductase: DT065_02485, DT065_12465.
(4) New starting compound: L-Aspartate <=> beta-Alanine. L-Aspartate <=> beta-Alanine + CO2 (R00489, EC 4.1.1.11). Catalysed by aspartate 1-decarboxylase: panD (DT065_08040).
(5) (R)-Pantoate + beta-Alanine <=> Pantothenate. ATP + (R)-Pantoate + beta-Alanine <=> AMP + Diphosphate + Pantothenate (R02473, EC 6.3.2.1). Catalysed by pantoate--beta-alanine ligase: DT065_02005.

Leucine biosynthesis, 2-oxoisovalerate => 2-oxoisocaproate (module M00432, complete in this genome)
(1) 3-Methyl-2-oxobutanoic acid + Acetyl-CoA <=> alpha-Isopropylmalate. alpha-Isopropylmalate + CoA <=> Acetyl-CoA + 3-Methyl-2-oxobutanoic acid + H2O (R01213, EC 2.3.3.13). Catalysed by 2-isopropylmalate synthase: DT065_07080.
(2) alpha-Isopropylmalate <=> (2R,3S)-3-Isopropylmalate. alpha-Isopropylmalate <=> 2-Isopropylmaleate + H2O (R03968, EC 4.2.1.33). Catalysed by 3-isopropylmalate/(R)-2-methylmalate dehydratase large subunit: leuC (DT065_07070); 3-isopropylmalate/(R)-2-methylmalate dehydratase small subunit: leuD (DT065_07065). Then: (2R,3S)-3-Isopropylmalate <=> 2-Isopropylmaleate + H2O (R04001, EC 4.2.1.33). Catalysed by 3-isopropylmalate/(R)-2-methylmalate dehydratase large subunit: leuC; 3-isopropylmalate/(R)-2-methylmalate dehydratase small subunit: leuD.
(3) (2R,3S)-3-Isopropylmalate => 4-Methyl-2-oxopentanoate. (2R,3S)-3-Isopropylmalate + NAD+ <=> (2S)-2-Isopropyl-3-oxosuccinate + NADH + H+ (R04426, EC 1.1.1.85). Catalysed by 3-isopropylmalate dehydrogenase: leuB (DT065_07075), DT065_17100. Then: 4-Methyl-2-oxopentanoate + CO2 <=> (2S)-2-Isopropyl-3-oxosuccinate (R01652). Non-enzymatic.

Cysteine biosynthesis, serine => cysteine (module M00021, complete in this genome)
(1) L-Serine <=> O-Acetyl-L-serine. L-Serine + Acetyl-CoA <=> O-Acetyl-L-serine + CoA (R00586, EC 2.3.1.30). Catalysed by serine O-acetyltransferase: cysE (DT065_11820).
(2) O-Acetyl-L-serine + Hydrogen sulfide <=> L-Cysteine. O-Acetyl-L-serine + Hydrogen sulfide <=> L-Cysteine + Acetate (R00897, EC 2.5.1.47). Catalysed by cysteine synthase: cysK (DT065_08225), cysK (DT065_11665).

Histidine biosynthesis, PRPP => histidine (module M00026, partly present)
(1) 5-Phospho-alpha-D-ribose 1-diphosphate <=> 1-(5-Phospho-D-ribosyl)-ATP. 1-(5-Phospho-D-ribosyl)-ATP + Diphosphate <=> ATP + 5-Phospho-alpha-D-ribose 1-diphosphate (R01071, EC 2.4.2.17). Catalysed by ATP phosphoribosyltransferase: DT065_09780.
(2) 1-(5-Phospho-D-ribosyl)-ATP <=> Phosphoribosyl-AMP. 1-(5-Phospho-D-ribosyl)-ATP + H2O <=> Phosphoribosyl-AMP + Diphosphate (R04035, EC 3.6.1.31). Catalysed by phosphoribosyl-AMP cyclohydrolase / phosphoribosyl-ATP pyrophosphohydrolase: DT065_09755.
(3) Phosphoribosyl-AMP <=> 5-(5-Phospho-D-ribosylaminoformimino)-1-(5-phosphoribosyl)-imidazole-4-carboxamide. Phosphoribosyl-AMP + H2O <=> 5-(5-Phospho-D-ribosylaminoformimino)-1-(5-phosphoribosyl)-imidazole-4-carboxamide (R04037, EC 3.5.4.19). Catalysed by phosphoribosyl-AMP cyclohydrolase / phosphoribosyl-ATP pyrophosphohydrolase: DT065_09755.
(4) 5-(5-Phospho-D-ribosylaminoformimino)-1-(5-phosphoribosyl)-imidazole-4-carboxamide <=> N-(5'-Phospho-D-1'-ribulosylformimino)-5-amino-1-(5''-phospho-D-ribosyl)-4-imidazolecarboxamide (R04640, EC 5.3.1.16). Catalysed by phosphoribosylformimino-5-aminoimidazole carboxamide ribotide isomerase: hisA (DT065_09765).
(5) N-(5'-Phospho-D-1'-ribulosylformimino)-5-amino-1-(5''-phospho-D-ribosyl)-4-imidazolecarboxamide <=> D-erythro-1-(Imidazol-4-yl)glycerol 3-phosphate. N-(5'-Phospho-D-1'-ribulosylformimino)-5-amino-1-(5''-phospho-D-ribosyl)-4-imidazolecarboxamide + L-Glutamine <=> D-erythro-1-(Imidazol-4-yl)glycerol 3-phosphate + 1-(5'-Phosphoribosyl)-5-amino-4-imidazolecarboxamide + L-Glutamate (R04558, EC 4.3.2.10). Catalysed by imidazole glycerol-phosphate synthase subunit HisF: DT065_09760.
(6) D-erythro-1-(Imidazol-4-yl)glycerol 3-phosphate <=> 3-(Imidazol-4-yl)-2-oxopropyl phosphate. Reaction R03457.
(7) 3-(Imidazol-4-yl)-2-oxopropyl phosphate <=> L-Histidinol phosphate. L-Histidinol phosphate + 2-Oxoglutarate <=> 3-(Imidazol-4-yl)-2-oxopropyl phosphate + L-Glutamate (R03243, EC 2.6.1.9). Catalysed by histidinol-phosphate aminotransferase: DT065_01920, DT065_14160.
(8) L-Histidinol phosphate <=> L-Histidinol. L-Histidinol phosphate + H2O <=> L-Histidinol + Orthophosphate (R03013, EC 3.1.3.15). Catalysed by histidinol-phosphatase (PHP family): DT065_08015.
(9) L-Histidinol <=> L-Histidinal. L-Histidinol + NAD+ <=> L-Histidinal + NADH + H+ (R03012, EC 1.1.1.23). Catalysed by histidinol dehydrogenase: hisD (DT065_09775).
(10) L-Histidinal <=> L-Histidine. L-Histidinal + H2O + NAD+ <=> L-Histidine + NADH + H+ (R01163, EC 1.1.1.23). Catalysed by histidinol dehydrogenase: hisD.

Riboflavin biosynthesis, plants and bacteria, GTP => riboflavin/FMN/FAD (module M00125, partly present)
(1) GTP <=> 2,5-Diamino-6-(5-phospho-D-ribosylamino)pyrimidin-4(3H)-one. GTP + 4 H2O <=> Formate + 2,5-Diamino-6-(5-phospho-D-ribosylamino)pyrimidin-4(3H)-one + 2 Orthophosphate (R00425, EC 3.5.4.25). Catalysed by 3,4-dihydroxy 2-butanone 4-phosphate synthase / GTP cyclohydrolase II: DT065_10095.
(2) 2,5-Diamino-6-(5-phospho-D-ribosylamino)pyrimidin-4(3H)-one <=> 5-Amino-6-(5'-phosphoribosylamino)uracil. 2,5-Diamino-6-(5-phospho-D-ribosylamino)pyrimidin-4(3H)-one + H2O <=> 5-Amino-6-(5'-phosphoribosylamino)uracil + Ammonia (R03459, EC 3.5.4.26). Catalysed by diaminohydroxyphosphoribosylaminopyrimidine deaminase / 5-amino-6-(5-phosphoribosylamino)uracil reductase: ribD (DT065_10105).
(3) 5-Amino-6-(5'-phosphoribosylamino)uracil <=> 5-Amino-6-(5'-phospho-D-ribitylamino)uracil. 5-Amino-6-(5'-phospho-D-ribitylamino)uracil + NADP+ <=> 5-Amino-6-(5'-phosphoribosylamino)uracil + NADPH + H+ (R03458, EC 1.1.1.193). Catalysed by diaminohydroxyphosphoribosylaminopyrimidine deaminase / 5-amino-6-(5-phosphoribosylamino)uracil reductase: ribD.
(4) 5-Amino-6-(5'-phospho-D-ribitylamino)uracil <=> 5-Amino-6-(1-D-ribitylamino)uracil. Reaction R07280.
(5) New starting compound: D-Ribulose 5-phosphate <=> L-3,4-Dihydroxybutan-2-one 4-phosphate. D-Ribulose 5-phosphate <=> L-3,4-Dihydroxybutan-2-one 4-phosphate + Formate (R07281, EC 4.1.99.12). Catalysed by 3,4-dihydroxy 2-butanone 4-phosphate synthase / GTP cyclohydrolase II: DT065_10095.
(6) 5-Amino-6-(1-D-ribitylamino)uracil + L-3,4-Dihydroxybutan-2-one 4-phosphate <=> 6,7-Dimethyl-8-(D-ribityl)lumazine. 5-Amino-6-(1-D-ribitylamino)uracil + L-3,4-Dihydroxybutan-2-one 4-phosphate <=> 6,7-Dimethyl-8-(D-ribityl)lumazine + 2 H2O + Orthophosphate (R04457, EC 2.5.1.78). Catalysed by 6,7-dimethyl-8-ribityllumazine synthase: DT065_10090.
(7) 6,7-Dimethyl-8-(D-ribityl)lumazine <=> Riboflavin. 2 6,7-Dimethyl-8-(D-ribityl)lumazine <=> Riboflavin + 5-Amino-6-(1-D-ribitylamino)uracil (R00066, EC 2.5.1.9). Catalysed by riboflavin synthase: DT065_10100.
(8) Riboflavin <=> FMN. ATP + Riboflavin <=> ADP + FMN (R00549, EC 2.7.1.26). Catalysed by riboflavin kinase / FMN adenylyltransferase: ribF (DT065_03060), DT065_14165, DT065_14230, DT065_15185.
(9) FMN <=> FAD. ATP + FMN <=> Diphosphate + FAD (R00161, EC 2.7.7.2). Catalysed by riboflavin kinase / FMN adenylyltransferase: ribF, DT065_14165, DT065_14230, DT065_15185.

Heme biosynthesis, plants and bacteria, glutamate => heme (module M00121, partly present)
(1) L-Glutamate <=> L-Glutamyl-tRNA(Glu). Reaction R05578.
(2) L-Glutamyl-tRNA(Glu) <=> (S)-4-Amino-5-oxopentanoate. L-Glutamyl-tRNA(Glu) + NADPH + H+ <=> (S)-4-Amino-5-oxopentanoate + tRNA(Glu) + NADP+ (R04109, EC 1.2.1.70). Catalysed by glutamyl-tRNA reductase: DT065_07020.
(3) (S)-4-Amino-5-oxopentanoate <=> 5-Aminolevulinate. 5-Aminolevulinate <=> (S)-4-Amino-5-oxopentanoate (R02272, EC 5.4.3.8). Catalysed by glutamate-1-semialdehyde 2,1-aminomutase: DT065_06595, hemL (DT065_06995), DT065_17770.
(4) 5-Aminolevulinate <=> Porphobilinogen. 2 5-Aminolevulinate <=> Porphobilinogen + 2 H2O (R00036, EC 4.2.1.24). Catalysed by porphobilinogen synthase: DT065_07000.
(5) Porphobilinogen <=> Hydroxymethylbilane. 4 Porphobilinogen + H2O <=> Hydroxymethylbilane + 4 Ammonia (R00084, EC 2.5.1.61). Catalysed by hydroxymethylbilane synthase: DT065_07010.
(6) Hydroxymethylbilane <=> Uroporphyrinogen III. Hydroxymethylbilane <=> Uroporphyrinogen III + H2O (R03165, EC 4.2.1.75). Catalysed by uroporphyrinogen-III synthase: DT065_07005, DT065_13680; uroporphyrinogen III methyltransferase / synthase: cobA (DT065_05735).
(7) Uroporphyrinogen III <=> Coproporphyrinogen III. Uroporphyrinogen III <=> Coproporphyrinogen III + 4 CO2 (R03197, EC 4.1.1.37). Catalysed by uroporphyrinogen decarboxylase: DT065_18330.
(8) Coproporphyrinogen III <=> Protoporphyrinogen IX. Reaction R03220 or R06895.
(9) Protoporphyrinogen IX <=> Protoporphyrin. Protoporphyrinogen IX + 3 Oxygen <=> Protoporphyrin + 3 Hydrogen peroxide (R03222, EC 1.3.3.4). Catalysed by protoporphyrinogen/coproporphyrinogen III oxidase: hemG (DT065_18340).
(10) Protoporphyrin <=> Heme. Protoporphyrin + Fe2+ <=> Heme + 2 H+ (R00310, EC 4.98.1.1). Catalysed by protoporphyrin/coproporphyrin ferrochelatase: hemH (DT065_18335).

C5 isoprenoid biosynthesis, non-mevalonate pathway (module M00096, partly present)
(1) D-Glyceraldehyde 3-phosphate + Pyruvate <=> 1-Deoxy-D-xylulose 5-phosphate. Pyruvate + D-Glyceraldehyde 3-phosphate <=> 1-Deoxy-D-xylulose 5-phosphate + CO2 (R05636, EC 2.2.1.7). Catalysed by 1-deoxy-D-xylulose-5-phosphate synthase: DT065_01345.
(2) 1-Deoxy-D-xylulose 5-phosphate <=> 2-C-Methyl-D-erythritol 4-phosphate. 2-C-Methyl-D-erythritol 4-phosphate + NADP+ <=> 1-Deoxy-D-xylulose 5-phosphate + NADPH + H+ (R05688, EC 1.1.1.267). Catalysed by 1-deoxy-D-xylulose-5-phosphate reductoisomerase: DT065_03120.
(3) 2-C-Methyl-D-erythritol 4-phosphate <=> 4-(Cytidine 5'-diphospho)-2-C-methyl-D-erythritol. 2-C-Methyl-D-erythritol 4-phosphate + CTP <=> 4-(Cytidine 5'-diphospho)-2-C-methyl-D-erythritol + Diphosphate (R05633, EC 2.7.7.60). Catalysed by 2-C-methyl-D-erythritol 4-phosphate cytidylyltransferase: ispD (DT065_11805).
(4) 4-(Cytidine 5'-diphospho)-2-C-methyl-D-erythritol <=> 2-Phospho-4-(cytidine 5'-diphospho)-2-C-methyl-D-erythritol. 4-(Cytidine 5'-diphospho)-2-C-methyl-D-erythritol + ATP <=> 2-Phospho-4-(cytidine 5'-diphospho)-2-C-methyl-D-erythritol + ADP (R05634, EC 2.7.1.148). Catalysed by 4-diphosphocytidyl-2-C-methyl-D-erythritol kinase: DT065_11485.
(5) 2-Phospho-4-(cytidine 5'-diphospho)-2-C-methyl-D-erythritol <=> 2-C-Methyl-D-erythritol 2,4-cyclodiphosphate. 2-Phospho-4-(cytidine 5'-diphospho)-2-C-methyl-D-erythritol <=> 2-C-Methyl-D-erythritol 2,4-cyclodiphosphate + CMP (R05637, EC 4.6.1.12). Catalysed by 2-C-methyl-D-erythritol 2,4-cyclodiphosphate synthase: DT065_11810.
(6) 2-C-Methyl-D-erythritol 2,4-cyclodiphosphate <=> 1-Hydroxy-2-methyl-2-butenyl 4-diphosphate. 2-C-Methyl-D-erythritol 2,4-cyclodiphosphate + 2 Reduced ferredoxin <=> 1-Hydroxy-2-methyl-2-butenyl 4-diphosphate + H2O + 2 Oxidized ferredoxin (R08689, EC 1.17.7.1). Catalysed by (E)-4-hydroxy-3-methylbut-2-enyl-diphosphate synthase: DT065_00885. Alternatively: 1-Hydroxy-2-methyl-2-butenyl 4-diphosphate + H2O + Oxidized flavodoxin <=> 2-C-Methyl-D-erythritol 2,4-cyclodiphosphate + Reduced flavodoxin (R10859, EC 1.17.7.3). Catalysed by (E)-4-hydroxy-3-methylbut-2-enyl-diphosphate synthase: DT065_00885.
(7) 1-Hydroxy-2-methyl-2-butenyl 4-diphosphate <=> Isopentenyl diphosphate. 1-Hydroxy-2-methyl-2-butenyl 4-diphosphate + 2 Reduced ferredoxin + 2 H+ <=> Isopentenyl diphosphate + 2 Oxidized ferredoxin + H2O (R05884, EC 1.17.7.4). Catalysed by 4-hydroxy-3-methylbut-2-en-1-yl diphosphate reductase: DT065_00835.
(8) Isopentenyl diphosphate <=> Dimethylallyl diphosphate. Reaction R01123.

Lysine biosynthesis, DAP aminotransferase pathway, aspartate => lysine (module M00527, partly present)
(1) L-Aspartate <=> 4-Phospho-L-aspartate. Reaction R00480 (DT065_03010, DT065_05300), as in step 1 of module M00018.
(2) 4-Phospho-L-aspartate <=> L-Aspartate 4-semialdehyde. Reaction R02291 (asd), as in step 2 of module M00018.
(3) L-Aspartate 4-semialdehyde <=> (2S,4S)-4-Hydroxy-2,3,4,5-tetrahydrodipicolinate. L-Aspartate 4-semialdehyde + Pyruvate <=> (2S,4S)-4-Hydroxy-2,3,4,5-tetrahydrodipicolinate + H2O (R10147, EC 4.3.3.7). Catalysed by 4-hydroxy-tetrahydrodipicolinate synthase: DT065_02175, hpaI (DT065_14200).
(4) (2S,4S)-4-Hydroxy-2,3,4,5-tetrahydrodipicolinate <=> 2,3,4,5-Tetrahydrodipicolinate. 2,3,4,5-Tetrahydrodipicolinate + NAD+ + H2O <=> (2S,4S)-4-Hydroxy-2,3,4,5-tetrahydrodipicolinate + NADH + H+ (R04198, EC 1.17.1.8). Catalysed by 4-hydroxy-tetrahydrodipicolinate reductase: DT065_01985. Alternatively: 2,3,4,5-Tetrahydrodipicolinate + NADP+ + H2O <=> (2S,4S)-4-Hydroxy-2,3,4,5-tetrahydrodipicolinate + NADPH + H+ (R04199, EC 1.17.1.8). Catalysed by 4-hydroxy-tetrahydrodipicolinate reductase: DT065_01985.
(5) 2,3,4,5-Tetrahydrodipicolinate <=> LL-2,6-Diaminoheptanedioate. Reaction R07613.
(6) LL-2,6-Diaminoheptanedioate <=> meso-2,6-Diaminoheptanedioate (R02735, EC 5.1.1.7). Catalysed by diaminopimelate epimerase: DT065_08940.
(7) meso-2,6-Diaminoheptanedioate <=> L-Lysine. meso-2,6-Diaminoheptanedioate <=> L-Lysine + CO2 (R00451, EC 4.1.1.20). Catalysed by diaminopimelate decarboxylase: lysA (DT065_01595).

Tryptophan biosynthesis, chorismate => tryptophan (module M00023, partly present)
(1) Chorismate <=> Anthranilate. Chorismate + Ammonia <=> Anthranilate + Pyruvate + H2O (R00985, EC 4.1.3.27). Catalysed by anthranilate synthase component I: DT065_01890. Alternatively: Chorismate + L-Glutamine <=> Anthranilate + Pyruvate + L-Glutamate (R00986, EC 4.1.3.27). Catalysed by anthranilate synthase component I: DT065_01890.
(2) Anthranilate <=> N-(5-Phospho-D-ribosyl)anthranilate. N-(5-Phospho-D-ribosyl)anthranilate + Diphosphate <=> Anthranilate + 5-Phospho-alpha-D-ribose 1-diphosphate (R01073, EC 2.4.2.18). Catalysed by anthranilate phosphoribosyltransferase: trpD (DT065_01895).
(3) N-(5-Phospho-D-ribosyl)anthranilate <=> 1-(2-Carboxyphenylamino)-1-deoxy-D-ribulose 5-phosphate (R03509, EC 5.3.1.24). Catalysed by phosphoribosylanthranilate isomerase: DT065_01905.
(4) 1-(2-Carboxyphenylamino)-1-deoxy-D-ribulose 5-phosphate <=> Indoleglycerol phosphate. 1-(2-Carboxyphenylamino)-1-deoxy-D-ribulose 5-phosphate <=> Indoleglycerol phosphate + CO2 + H2O (R03508, EC 4.1.1.48). Catalysed by indole-3-glycerol phosphate synthase: DT065_01900.
(5) Indoleglycerol phosphate <=> L-Tryptophan. L-Serine + Indoleglycerol phosphate <=> L-Tryptophan + D-Glyceraldehyde 3-phosphate + H2O (R02722, EC 4.2.1.20). Catalysed by tryptophan synthase alpha chain: DT065_01915; tryptophan synthase beta chain: trpB (DT065_01910).

Ornithine-ammonia cycle (module M00978, partly present)
(1) Ammonia <=> L-Glutamine. ATP + L-Glutamate + Ammonia <=> ADP + Orthophosphate + L-Glutamine (R00253, EC 6.3.1.2). Catalysed by glutamine synthetase: glnA (DT065_02835).
(2) L-Glutamine <=> Carbamoyl phosphate. 2 ATP + L-Glutamine + HCO3- + H2O <=> 2 ADP + Orthophosphate + L-Glutamate + Carbamoyl phosphate (R00575, EC 6.3.5.5). Catalysed by carbamoyl-phosphate synthase large subunit: DT065_05060, DT065_06440; carbamoyl-phosphate synthase small subunit: DT065_06445.
(3) Carbamoyl phosphate <=> L-Citrulline. Carbamoyl phosphate + L-Ornithine <=> Orthophosphate + L-Citrulline (R01398, EC 2.1.3.3). Catalysed by ornithine carbamoyltransferase: argF (DT065_06435).
(4) L-Citrulline <=> N-(L-Arginino)succinate. ATP + L-Citrulline + L-Aspartate <=> AMP + Diphosphate + N-(L-Arginino)succinate (R01954, EC 6.3.4.5). Catalysed by argininosuccinate synthase: DT065_07955.
(5) N-(L-Arginino)succinate <=> L-Arginine. N-(L-Arginino)succinate <=> Fumarate + L-Arginine (R01086, EC 4.3.2.1). Catalysed by argininosuccinate lyase: argH (DT065_07950).
(6) L-Arginine <=> CO2 + Ammonia. Reaction R13308.

Phenylalanine biosynthesis, chorismate => phenylpyruvate => phenylalanine (module M00024, partly present)
(1) Chorismate <=> Prephenate (R01715, EC 5.4.99.5). Catalysed by chorismate mutase: aroH (DT065_01885); chorismate mutase: DT065_18350; 3-deoxy-7-phosphoheptulonate synthase / chorismate mutase: aroF.
(2) Prephenate <=> Phenylpyruvate. Prephenate <=> Phenylpyruvate + H2O + CO2 (R01373, EC 4.2.1.51). Catalysed by prephenate dehydratase: DT065_18355.
(3) Phenylpyruvate <=> L-Phenylalanine. L-Phenylalanine + 2-Oxoglutarate <=> Phenylpyruvate + L-Glutamate (R00694, EC 2.6.1.1, 2.6.1.9). Catalysed by aspartate aminotransferase: DT065_02025; histidinol-phosphate aminotransferase: DT065_01920, DT065_14160.

C10-C20 isoprenoid biosynthesis, bacteria (module M00364, partly present)
(1) Dimethylallyl diphosphate + Isopentenyl diphosphate <=> Geranyl diphosphate. Dimethylallyl diphosphate + Isopentenyl diphosphate <=> Diphosphate + Geranyl diphosphate (R01658, EC 2.5.1.1). Catalysed by geranylgeranyl diphosphate synthase, type II: DT065_01340.
(2) Geranyl diphosphate + Isopentenyl diphosphate <=> trans,trans-Farnesyl diphosphate. Geranyl diphosphate + Isopentenyl diphosphate <=> Diphosphate + trans,trans-Farnesyl diphosphate (R02003, EC 2.5.1.10). Catalysed by geranylgeranyl diphosphate synthase, type II: DT065_01340.
(3) trans,trans-Farnesyl diphosphate + Isopentenyl diphosphate <=> Geranylgeranyl diphosphate. trans,trans-Farnesyl diphosphate + Isopentenyl diphosphate <=> Diphosphate + Geranylgeranyl diphosphate (R02061, EC 2.5.1.29). Catalysed by geranylgeranyl diphosphate synthase, type II: DT065_01340.

Further reactions
  3-Oxo-OPC8-CoA <=> OPC6-CoA. OPC6-CoA + Acetyl-CoA <=> CoA + 3-Oxo-OPC8-CoA (R07891, EC 2.3.1.16). Catalysed by acetyl-CoA acyltransferase: DT065_09330, DT065_13220, DT065_16670.
  3-Oxo-OPC6-CoA <=> OPC4-CoA. OPC4-CoA + Acetyl-CoA <=> CoA + 3-Oxo-OPC6-CoA (R07895, EC 2.3.1.16). Catalysed by acetyl-CoA acyltransferase: DT065_09330, DT065_13220, DT065_16670.
  3-Oxo-OPC4-CoA <=> (+)-7-Isojasmonic acid CoA. (+)-7-Isojasmonic acid CoA + Acetyl-CoA <=> CoA + 3-Oxo-OPC4-CoA (R07899, EC 2.3.1.16). Catalysed by acetyl-CoA acyltransferase: DT065_09330, DT065_13220, DT065_16670.
  Acetyl-CoA <=> Acetoacetyl-CoA. 2 Acetyl-CoA <=> CoA + Acetoacetyl-CoA (R00238, EC 2.3.1.16, 2.3.1.9). Catalysed by acetyl-CoA C-acetyltransferase: DT065_03355, DT065_03605, DT065_04005, DT065_04570, DT065_04730, DT065_10505; acetyl-CoA acyltransferase: DT065_09330, DT065_13220, DT065_16670.
  trans-Anhydromevalonate 5-phosphate <=> Isopentenyl phosphate. trans-Anhydromevalonate 5-phosphate <=> Isopentenyl phosphate + CO2 (R12895, EC 4.1.1.126). Catalysed by flavin prenyltransferase: DT065_01850.
  1,4-Dihydroxy-2-naphthoyl-CoA <=> 1,4-Dihydroxy-2-naphthoate. 1,4-Dihydroxy-2-naphthoyl-CoA + H2O <=> 1,4-Dihydroxy-2-naphthoate + CoA (R07262, EC 3.1.2.28). Catalysed by 1,4-dihydroxy-2-naphthoyl-CoA hydrolase: DT065_02720.
  Glycolate + Oxygen <=> Glyoxylate + Hydrogen peroxide (R00475, EC 1.1.3.15). Catalysed by glycolate dehydrogenase FAD-binding subunit: DT065_03775; glycolate dehydrogenase iron-sulfur subunit: DT065_03770.
  Hydrogen peroxide <=> Oxygen. 2 Hydrogen peroxide <=> Oxygen + 2 H2O (R00009, EC 1.11.1.6). Catalysed by catalase: DT065_02545, DT065_05605, DT065_05675, DT065_08750.
  Glycine <=> L-Serine. 5,10-Methylenetetrahydrofolate + Glycine + H2O <=> Tetrahydrofolate + L-Serine (R00945, EC 2.1.2.1). Catalysed by glycine hydroxymethyltransferase: DT065_10395.
  Hydroxypyruvate <=> D-Glycerate. D-Glycerate + NAD+ <=> Hydroxypyruvate + NADH + H+ (R01388, EC 1.1.1.26, 1.1.1.81). Catalysed by glyoxylate reductase: DT065_14340; glyoxylate/hydroxypyruvate/2-ketogluconate reductase: DT065_06750.
  Hydroxypyruvate <=> D-Glycerate. D-Glycerate + NADP+ <=> Hydroxypyruvate + NADPH + H+ (R01392, EC 1.1.1.79, 1.1.1.81). Catalysed by glyoxylate/hydroxypyruvate/2-ketogluconate reductase: DT065_06750.
  Glycine <=> Ammonia. Glycine + Tetrahydrofolate + NAD+ <=> 5,10-Methylenetetrahydrofolate + Ammonia + CO2 + NADH + H+ (R01221, EC 1.4.1.27). Catalysed by glycine cleavage system P protein (glycine dehydrogenase) subunit 1: DT065_01185; glycine cleavage system P protein (glycine dehydrogenase) subunit 2: DT065_01190; dihydrolipoyl dehydrogenase: lpdA (DT065_01450), lpdA (DT065_05455), DT065_14140; glycine cleavage system T protein (aminomethyltransferase): gcvT (DT065_01180); glycine cleavage system H protein: gcvH (DT065_09195).
  Demethylmenaquinol <=> Menaquinol. Demethylmenaquinol + S-Adenosyl-L-methionine <=> Menaquinol + S-Adenosyl-L-homocysteine (R09736, EC 2.1.1.163). Catalysed by demethylmenaquinone methyltransferase / 2-methoxy-6-polyprenyl-1,4-benzoquinol methylase: DT065_01840.
  4-Hydroxybenzoate + all-trans-Polyprenyl diphosphate <=> 4-Hydroxy-3-polyprenylbenzoate. all-trans-Polyprenyl diphosphate + 4-Hydroxybenzoate <=> 4-Hydroxy-3-polyprenylbenzoate + Diphosphate (R05000, EC 2.5.1.39). Catalysed by 4-hydroxybenzoate polyprenyltransferase: DT065_01845.
  4-Hydroxy-3-polyprenylbenzoate <=> 2-Polyprenylphenol. 2-Polyprenylphenol + CO2 <=> 4-Hydroxy-3-polyprenylbenzoate (R04985, EC 4.1.1.98). Catalysed by 4-hydroxy-3-polyprenylbenzoate decarboxylase: DT065_16950; flavin prenyltransferase: DT065_01850.
  2-Methoxy-6-all-trans-polyprenyl-1,4-benzoquinol <=> 5-Methoxy-2-methyl-3-(all-trans-polyprenyl)benzene-1,4-diol. S-Adenosyl-L-methionine + 2-Methoxy-6-all-trans-polyprenyl-1,4-benzoquinol <=> S-Adenosyl-L-homocysteine + 5-Methoxy-2-methyl-3-(all-trans-polyprenyl)benzene-1,4-diol (R09737, EC 2.1.1.201). Catalysed by demethylmenaquinone methyltransferase / 2-methoxy-6-polyprenyl-1,4-benzoquinol methylase: DT065_01840.
  Uroporphyrinogen III <=> Precorrin 2. 2 S-Adenosyl-L-methionine + Uroporphyrinogen III <=> 2 S-Adenosyl-L-homocysteine + Precorrin 2 (R03194, EC 2.1.1.107). Catalysed by uroporphyrinogen III methyltransferase / synthase: cobA.
  Anthraniloyl-CoA <=> 2-Methylquinolin-4-ol. Anthraniloyl-CoA + 2 Malonyl-CoA <=> 2-Methylquinolin-4-ol + 3 CO2 + 3 CoA (R12049, EC 2.3.1.-). Catalysed by acyl carrier protein: acpP (DT065_04880).
  Indoleglycerol phosphate <=> Indole. Indoleglycerol phosphate <=> Indole + D-Glyceraldehyde 3-phosphate (R02340, EC 4.2.1.20). Catalysed by tryptophan synthase alpha chain: DT065_01915; tryptophan synthase beta chain: trpB.
  L-Methionine <=> S-Adenosyl-L-methionine. Orthophosphate + Diphosphate + S-Adenosyl-L-methionine <=> ATP + L-Methionine + H2O (R00177, EC 2.5.1.6). Catalysed by S-adenosylmethionine synthetase: DT065_08495.
  2-[(L-Alanin-3-ylcarbamoyl)methyl]-2-hydroxybutanedioate <=> 2-[(2-Aminoethylcarbamoyl)methyl]-2-hydroxybutanedioate. 2-[(L-Alanin-3-ylcarbamoyl)methyl]-2-hydroxybutanedioate <=> 2-[(2-Aminoethylcarbamoyl)methyl]-2-hydroxybutanedioate + CO2 (R12309, EC 4.1.1.117). Catalysed by 2-[(L-alanin-3-ylcarbamoyl)methyl]-2-hydroxybutanedioate decarboxylase: DT065_14635.
  Fe-coproporphyrin III <=> Heme. Fe-coproporphyrin III + 2 Hydrogen peroxide <=> Heme + 2 CO2 + 4 H2O (R11522, EC 1.3.98.5). Catalysed by hydrogen peroxide-dependent heme synthase: DT065_10725.
  L-Arogenate <=> L-Phenylalanine. L-Arogenate <=> L-Phenylalanine + H2O + CO2 (R00691, EC 4.2.1.51). Catalysed by prephenate dehydratase: DT065_18355.
  Cadaverine => N-Hydroxycadaverine. Cadaverine + FADH2 + Oxygen <=> N-Hydroxycadaverine + FAD + H2O (R13598, EC 1.14.13.-). Catalysed by putrescine/cadaverine/1,3-diaminopropane N-hydroxylase: DT065_12120.
  trans,trans-Farnesyl diphosphate <=> di-trans,poly-cis-Undecaprenyl diphosphate. trans,trans-Farnesyl diphosphate + 8 Isopentenyl diphosphate <=> di-trans,poly-cis-Undecaprenyl diphosphate + 8 Diphosphate (R06447, EC 2.5.1.31). Catalysed by undecaprenyl diphosphate synthase: DT065_03130.
  trans,trans-Farnesyl diphosphate <=> all-trans-Heptaprenyl diphosphate. trans,trans-Farnesyl diphosphate + 4 Isopentenyl diphosphate <=> all-trans-Heptaprenyl diphosphate + 4 Diphosphate (R09247, EC 2.5.1.30). Catalysed by heptaprenyl diphosphate synthase component 2: DT065_01860.
  Acyl-carrier protein + Malonyl-CoA <=> Malonyl-[acyl-carrier protein]. Malonyl-CoA + Acyl-carrier protein <=> CoA + Malonyl-[acyl-carrier protein] (R01626, EC 2.3.1.39). Catalysed by [acyl-carrier-protein] S-malonyltransferase: fabD (DT065_04890).
  Acetyl-CoA <=> Malonyl-CoA. ATP + Acetyl-CoA + HCO3- <=> ADP + Orthophosphate + Malonyl-CoA (R00742, EC 6.4.1.2). Catalysed by acetyl-CoA carboxylase, biotin carboxylase subunit: accC (DT065_06620), accC (DT065_10060), DT065_18150; acetyl-CoA carboxylase carboxyl transferase subunit alpha: accA (DT065_07840); acetyl-CoA carboxylase carboxyl transferase subunit beta: DT065_07845; acetyl-CoA carboxylase biotin carboxyl carrier protein: DT065_04490, DT065_04605, accB (DT065_06615), accB (DT065_10065), DT065_18155.
  Acetaldehyde <=> Acetate. Acetaldehyde + NAD+ + H2O <=> Acetate + NADH + H+ (R00710, EC 1.2.1.3). Catalysed by aldehyde dehydrogenase (NAD+): DT065_06055, DT065_14125, DT065_14460.
  Acetate <=> Acetyl-CoA. ATP + Acetate + CoA <=> AMP + Diphosphate + Acetyl-CoA (R00235, EC 6.2.1.1). Catalysed by acetyl-CoA synthetase: DT065_02460, DT065_08080, DT065_15365.
  Propanoyl-CoA + Acetyl-CoA <=> 2-Methylacetoacetyl-CoA. Propanoyl-CoA + Acetyl-CoA <=> CoA + 2-Methylacetoacetyl-CoA (R00927, EC 2.3.1.16). Catalysed by acetyl-CoA acyltransferase: DT065_09330, DT065_13220, DT065_16670.
  Acetaldehyde <=> Acetate. Acetaldehyde + NADP+ + H2O <=> Acetate + NADPH + H+ (R00711, EC 1.2.1.-). Catalysed by aldehyde dehydrogenase: DT065_13345, DT065_13705.
